Carnitine shuttle (endoplasmic reticular) in Homo sapiens
Subsystem of Generic genome-scale metabolic model of Homo sapiens (QuantitativeBiology/ai-hackathon-humangem), a genome-scale metabolic model of Homo sapiens. It holds 131 reactions and 6 genes.

reaction | equation | compartment | EC | gene rule | PMID
MAR02780: Acetyl-CoA:carnitine O-acetyltransferase | CoA + O-acetylcarnitine <-> acetyl-CoA + L-carnitine | endoplasmic reticulum | 2.3.1.7 | CRAT | 14598172, 2351134, 6361812, 8132483
MAR02778: solute carrier (L-carnitine) | L-carnitine [cytosol] + O-acetylcarnitine [endoplasmic reticulum] <-> L-carnitine [endoplasmic reticulum] + O-acetylcarnitine [cytosol] | several | - | SLC22A5 | 14598172, 18406340, 6361812, 8132483, 1735445, 1988962, 2351134, 2355017, 7892212
MAR02783: solute carrier (L-carnitine) | L-carnitine [cytosol] + malonyl-carnitine [endoplasmic reticulum] <-> L-carnitine [endoplasmic reticulum] + malonyl-carnitine [cytosol] | several | - | SLC25A20 | 14598172, 18406340, 6361812, 8132483, 1735445, 1988962, 2351134, 2355017, 7892212
MAR02785: palmitoyl-CoA:L-carnitine O-palmitoyltransferase | CoA + malonyl-carnitine <-> L-carnitine + malonyl-CoA | endoplasmic reticulum | 2.3.1.7 | CRAT | 1735445, 1988962, 2355017, 6361812, 7892212
MAR02787: solute carrier (dodecanoylcarnitine) | dodecanoylcarnitine [endoplasmic reticulum] + L-carnitine [cytosol] <-> dodecanoylcarnitine [cytosol] + L-carnitine [endoplasmic reticulum] | several | - | SLC22A5 | -
MAR02788: carnitine O-acetyltransferase (dodecanoylcarnitine) | CoA + dodecanoylcarnitine <-> lauroyl-CoA + L-carnitine | endoplasmic reticulum | 2.3.1.7 | CRAT | -
MAR02789: solute carrier (L-carnitine) | L-carnitine [cytosol] + tridecanoylcarnitine [endoplasmic reticulum] <-> L-carnitine [endoplasmic reticulum] + tridecanoylcarnitine [cytosol] | several | - | SLC22A5 | -
MAR02790: carnitine O-acetyltransferase (tridecanoylcarnitine) | CoA + tridecanoylcarnitine <-> L-carnitine + tridecanoyl-CoA | endoplasmic reticulum | 2.3.1.7 | CRAT | -
MAR02791: solute carrier (L-carnitine) | L-carnitine [cytosol] + tetradecanoylcarnitine [endoplasmic reticulum] <-> L-carnitine [endoplasmic reticulum] + tetradecanoylcarnitine [cytosol] | several | - | SLC22A5 | -
MAR02792: carnitine O-acetyltransferase (tetradecanoylcarnitine) | CoA + tetradecanoylcarnitine <-> L-carnitine + myristoyl-CoA | endoplasmic reticulum | 2.3.1.7 | CRAT | -
MAR02793: solute carrier (L-carnitine) | L-carnitine [cytosol] + tetradecenoylcarnitine(5) [endoplasmic reticulum] <-> L-carnitine [endoplasmic reticulum] + tetradecenoylcarnitine(5) [cytosol] | several | - | SLC22A5 | -
MAR02794: carnitine O-acetyltransferase ((9E)-tetradecenoyl-CoA) | (9E)-tetradecenoyl-CoA + L-carnitine <-> CoA + tetradecenoylcarnitine(5) | endoplasmic reticulum | 2.3.1.7 | CRAT | -
MAR02795: solute carrier (L-carnitine) | L-carnitine [cytosol] + tetradecenoylcarnitine(7) [endoplasmic reticulum] <-> L-carnitine [endoplasmic reticulum] + tetradecenoylcarnitine(7) [cytosol] | several | - | SLC22A5 | -
MAR02796: carnitine O-acetyltransferase ((7Z)-tetradecenoyl-CoA) | (7Z)-tetradecenoyl-CoA + L-carnitine <-> CoA + tetradecenoylcarnitine(7) | endoplasmic reticulum | 2.3.1.7 | CRAT | -
MAR02797: solute carrier (L-carnitine) | L-carnitine [cytosol] + tetradecenoylcarnitine(9) [endoplasmic reticulum] <-> L-carnitine [endoplasmic reticulum] + tetradecenoylcarnitine(9) [cytosol] | several | - | SLC22A5 | -
MAR02798: carnitine O-acetyltransferase (5-tetradecenoyl-CoA) | 5-tetradecenoyl-CoA + L-carnitine <-> CoA + tetradecenoylcarnitine(9) | endoplasmic reticulum | 2.3.1.7 | CRAT | -
MAR02799: solute carrier (L-carnitine) | L-carnitine [cytosol] + pentadecanoylcarnitine [endoplasmic reticulum] <-> L-carnitine [endoplasmic reticulum] + pentadecanoylcarnitine [cytosol] | several | - | SLC22A5 | -
MAR02800: carnitine O-acetyltransferase (pentadecanoylcarnitine) | CoA + pentadecanoylcarnitine <-> L-carnitine + pentadecanoyl-CoA | endoplasmic reticulum | 2.3.1.7 | CRAT | -
MAR02801: solute carrier (L-carnitine) | L-carnitine [cytosol] + L-palmitoylcarnitine [endoplasmic reticulum] <-> L-carnitine [endoplasmic reticulum] + L-palmitoylcarnitine [cytosol] | several | - | SLC22A5 | 14598172, 18406340, 6361812, 8132483, 1735445, 1988962, 2351134, 2355017, 7892212, 9399886
MAR02803: palmitoyl-CoA:L-carnitine O-palmitoyltransferase | CoA + L-palmitoylcarnitine <-> L-carnitine + palmitoyl-CoA | endoplasmic reticulum | 2.3.1.7 | CRAT | 1735445, 1988962, 2355017, 6361812, 7892212, 7711730
MAR02805: solute carrier (hexadecenoylcarnitine(9)) | hexadecenoylcarnitine(9) [endoplasmic reticulum] + L-carnitine [cytosol] <-> hexadecenoylcarnitine(9) [cytosol] + L-carnitine [endoplasmic reticulum] | several | - | SLC22A5 | -
MAR02806: carnitine O-acetyltransferase (7-hexadecenoyl-CoA) | 7-hexadecenoyl-CoA + L-carnitine <-> CoA + hexadecenoylcarnitine(9) | endoplasmic reticulum | 2.3.1.7 | CRAT | -
MAR02807: solute carrier (L-carnitine) | L-carnitine [cytosol] + palmitoleoyl-carnitine [endoplasmic reticulum] <-> L-carnitine [endoplasmic reticulum] + palmitoleoyl-carnitine [cytosol] | several | - | SLC22A5 | 14598172, 18406340, 6361812, 8132483, 1735445, 1988962, 2351134, 2355017, 7892212
MAR02809: palmitoyl-CoA:L-carnitine O-palmitoyltransferase | CoA + palmitoleoyl-carnitine <-> L-carnitine + palmitoleoyl-CoA | endoplasmic reticulum | 2.3.1.7 | CRAT | 1735445, 1988962, 2355017, 6361812, 7892212
MAR02811: solute carrier (heptadecanoylcarnitine) | heptadecanoylcarnitine [endoplasmic reticulum] + L-carnitine [cytosol] <-> heptadecanoylcarnitine [cytosol] + L-carnitine [endoplasmic reticulum] | several | - | SLC22A5 | -
MAR02812: carnitine O-acetyltransferase (heptadecanoylcarnitine) | CoA + heptadecanoylcarnitine <-> heptadecanoyl-CoA + L-carnitine | endoplasmic reticulum | 2.3.1.7 | CRAT | -
MAR02813: solute carrier (heptadecenoylcarnitine(7)) | heptadecenoylcarnitine(7) [endoplasmic reticulum] + L-carnitine [cytosol] <-> heptadecenoylcarnitine(7) [cytosol] + L-carnitine [endoplasmic reticulum] | several | - | SLC22A5 | -
MAR02814: carnitine O-acetyltransferase ((10Z)-heptadecenoyl-CoA) | (10Z)-heptadecenoyl-CoA + L-carnitine <-> CoA + heptadecenoylcarnitine(7) | endoplasmic reticulum | 2.3.1.7 | CRAT | -
MAR02815: solute carrier (heptadecenoylcarnitine(8)) | heptadecenoylcarnitine(8) [endoplasmic reticulum] + L-carnitine [cytosol] <-> heptadecenoylcarnitine(8) [cytosol] + L-carnitine [endoplasmic reticulum] | several | - | SLC22A5 | -
MAR02816: carnitine O-acetyltransferase (9-heptadecenoyl-CoA) | 9-heptadecenoyl-CoA + L-carnitine <-> CoA + heptadecenoylcarnitine(8) | endoplasmic reticulum | 2.3.1.7 | CRAT | -
MAR02817: solute carrier (L-carnitine) | L-carnitine [cytosol] + stearoylcarnitine [endoplasmic reticulum] <-> L-carnitine [endoplasmic reticulum] + stearoylcarnitine [cytosol] | several | - | SLC22A5 | -
MAR02819: carnitine O-acetyltransferase (stearoylcarnitine) | CoA + stearoylcarnitine <-> L-carnitine + stearoyl-CoA | endoplasmic reticulum | 2.3.1.7 | CRAT | -
MAR02821: solute carrier (L-carnitine) | L-carnitine [cytosol] + octadecenoylcarnitine(5) [endoplasmic reticulum] <-> L-carnitine [endoplasmic reticulum] + octadecenoylcarnitine(5) [cytosol] | several | - | SLC22A5 | -
MAR02822: carnitine O-acetyltransferase ((13Z)-octadecenoyl-CoA) | (13Z)-octadecenoyl-CoA + L-carnitine <-> CoA + octadecenoylcarnitine(5) | endoplasmic reticulum | 2.3.1.7 | CRAT | -
MAR02823: solute carrier (L-carnitine) | L-carnitine [cytosol] + (11Z)-octadecenoylcarnitine [endoplasmic reticulum] <-> L-carnitine [endoplasmic reticulum] + (11Z)-octadecenoylcarnitine [cytosol] | several | - | SLC22A5 | -
MAR02824: carnitine O-acetyltransferase (octadecenoylcarnitine(7)) | CoA + (11Z)-octadecenoylcarnitine <-> cis-vaccenoyl-CoA + L-carnitine | endoplasmic reticulum | 2.3.1.7 | CRAT | -
MAR02825: solute carrier (L-carnitine) | L-carnitine [endoplasmic reticulum] + L-oleoylcarnitine [cytosol] -> L-carnitine [cytosol] + L-oleoylcarnitine [endoplasmic reticulum] | several | - | SLC22A5 | 14598172, 18406340, 6361812, 8132483, 1735445, 1988962, 2351134, 2355017, 7892212
MAR02831: solute carrier (L-carnitine) | L-carnitine [cytosol] + (7Z)-octadecenoylcarnitine [endoplasmic reticulum] <-> L-carnitine [endoplasmic reticulum] + (7Z)-octadecenoylcarnitine [cytosol] | several | - | SLC22A5 | -
MAR02827: carnitine O-acetyltransferase (L-oleoylcarnitine) | CoA + L-oleoylcarnitine <-> L-carnitine + oleoyl-CoA | endoplasmic reticulum | 2.3.1.7 | CRAT | 1735445, 1988962, 2355017, 6361812, 7892212
MAR02829: solute carrier ((9E)-octadecenoylcarnitine) | (9E)-octadecenoylcarnitine [cytosol] + L-carnitine [endoplasmic reticulum] -> (9E)-octadecenoylcarnitine [endoplasmic reticulum] + L-carnitine [cytosol] | several | - | SLC22A5 | -
MAR02830: carnitine O-acetyltransferase ((9E)-octadecenoylcarnitine) | (9E)-octadecenoylcarnitine + CoA -> (9E)-octadecenoyl-CoA + L-carnitine | endoplasmic reticulum | 2.3.1.7 | CRAT | -
MAR02832: carnitine O-acetyltransferase ((7Z)-octadecenoyl-CoA) | (7Z)-octadecenoyl-CoA + L-carnitine <-> CoA + (7Z)-octadecenoylcarnitine | endoplasmic reticulum | 2.3.1.7 | CRAT | -
MAR02833: solute carrier ((6Z,9Z)-octadecadienoylcarnitine) | (6Z,9Z)-octadecadienoylcarnitine [cytosol] + L-carnitine [endoplasmic reticulum] -> (6Z,9Z)-octadecadienoylcarnitine [endoplasmic reticulum] + L-carnitine [cytosol] | several | - | SLC22A5 | -
MAR02834: carnitine O-acetyltransferase ((6Z,9Z)-octadecadienoylcarnitine) | (6Z,9Z)-octadecadienoylcarnitine + CoA -> (6Z,9Z)-octadecadienoyl-CoA + L-carnitine | endoplasmic reticulum | 2.3.1.7 | CRAT | -
MAR02835: solute carrier (L-carnitine) | L-carnitine [cytosol] + nonadecanoylcarnitine [endoplasmic reticulum] <-> L-carnitine [endoplasmic reticulum] + nonadecanoylcarnitine [cytosol] | several | - | SLC22A5 | -
MAR02836: carnitine O-acetyltransferase (nonadecanoylcarnitine) | CoA + nonadecanoylcarnitine <-> L-carnitine + nonadecanoyl-CoA | endoplasmic reticulum | 2.3.1.7 | CRAT | -
MAR02837: solute carrier (eicosanoylcarnitine) | eicosanoylcarnitine [endoplasmic reticulum] + L-carnitine [cytosol] <-> eicosanoylcarnitine [cytosol] + L-carnitine [endoplasmic reticulum] | several | - | SLC22A5 | -
MAR02838: carnitine O-acetyltransferase (eicosanoylcarnitine) | CoA + eicosanoylcarnitine <-> eicosanoyl-CoA + L-carnitine | endoplasmic reticulum | 2.3.1.7 | CRAT | -
MAR02839: solute carrier (eicosenoylcarnitine(9)) | eicosenoylcarnitine(9) [endoplasmic reticulum] + L-carnitine [cytosol] <-> eicosenoylcarnitine(9) [cytosol] + L-carnitine [endoplasmic reticulum] | several | - | SLC22A5 | -
MAR02840: carnitine O-acetyltransferase ((11Z)-eicosenoyl-CoA) | (11Z)-eicosenoyl-CoA + L-carnitine <-> CoA + eicosenoylcarnitine(9) | endoplasmic reticulum | 2.3.1.7 | CRAT | -
MAR02841: solute carrier (eicosenoylcarnitine(11)) | eicosenoylcarnitine(11) [endoplasmic reticulum] + L-carnitine [cytosol] <-> eicosenoylcarnitine(11) [cytosol] + L-carnitine [endoplasmic reticulum] | several | - | SLC22A5 | -
MAR02842: carnitine O-acetyltransferase (9-eicosenoyl-CoA) | 9-eicosenoyl-CoA + L-carnitine <-> CoA + eicosenoylcarnitine(11) | endoplasmic reticulum | 2.3.1.7 | CRAT | -
MAR02843: solute carrier (eicosenoylcarnitine(7)) | eicosenoylcarnitine(7) [endoplasmic reticulum] + L-carnitine [cytosol] <-> eicosenoylcarnitine(7) [cytosol] + L-carnitine [endoplasmic reticulum] | several | - | SLC22A5 | -
MAR02844: carnitine O-acetyltransferase ((13Z)-eicosenoyl-CoA) | (13Z)-eicosenoyl-CoA + L-carnitine <-> CoA + eicosenoylcarnitine(7) | endoplasmic reticulum | 2.3.1.7 | CRAT | -
MAR02845: solute carrier ((8Z,11Z)-eicosadienoylcarnitine) | (8Z,11Z)-eicosadienoylcarnitine [cytosol] + L-carnitine [endoplasmic reticulum] <-> (8Z,11Z)-eicosadienoylcarnitine [endoplasmic reticulum] + L-carnitine [cytosol] | several | - | SLC22A5 | -
MAR02846: carnitine O-acetyltransferase ((8Z,11Z)-eicosadienoyl-CoA) | (8Z,11Z)-eicosadienoyl-CoA + L-carnitine <-> (8Z,11Z)-eicosadienoylcarnitine + CoA | endoplasmic reticulum | 2.3.1.7 | CRAT | -
MAR02847: solute carrier ((5Z,8Z,11Z)-eicosatrienoylcarnitine) | (5Z,8Z,11Z)-eicosatrienoylcarnitine [cytosol] + L-carnitine [endoplasmic reticulum] <-> (5Z,8Z,11Z)-eicosatrienoylcarnitine [endoplasmic reticulum] + L-carnitine [cytosol] | several | - | SLC22A5 | -
MAR02848: carnitine O-acetyltransferase ((5Z,8Z,11Z)-eicosatrienoyl-CoA) | (5Z,8Z,11Z)-eicosatrienoyl-CoA + L-carnitine <-> (5Z,8Z,11Z)-eicosatrienoylcarnitine + CoA | endoplasmic reticulum | 2.3.1.7 | CRAT | -
MAR02849: solute carrier (heneicosanoylcarnitine) | heneicosanoylcarnitine [endoplasmic reticulum] + L-carnitine [cytosol] <-> heneicosanoylcarnitine [cytosol] + L-carnitine [endoplasmic reticulum] | several | - | SLC22A5 | -
MAR02850: carnitine O-acetyltransferase (heneicosanoylcarnitine) | CoA + heneicosanoylcarnitine <-> heneicosanoyl-CoA + L-carnitine | endoplasmic reticulum | 2.3.1.7 | CRAT | -
MAR02851: solute carrier (docosanoylcarnitine) | docosanoylcarnitine [endoplasmic reticulum] + L-carnitine [cytosol] <-> docosanoylcarnitine [cytosol] + L-carnitine [endoplasmic reticulum] | several | - | SLC22A5 | -
MAR02852: carnitine O-acetyltransferase (docosanoylcarnitine) | CoA + docosanoylcarnitine <-> docosanoyl-CoA + L-carnitine | endoplasmic reticulum | 2.3.1.7 | CRAT | -
MAR02853: solute carrier (docosenoylcarnitine) | docosenoylcarnitine [endoplasmic reticulum] + L-carnitine [cytosol] <-> docosenoylcarnitine [cytosol] + L-carnitine [endoplasmic reticulum] | several | - | SLC22A5 | -
MAR02854: carnitine O-acetyltransferase ((13Z)-docosenoyl-CoA) | (13Z)-docosenoyl-CoA + L-carnitine <-> CoA + docosenoylcarnitine | endoplasmic reticulum | 2.3.1.7 | CRAT | -
MAR02855: solute carrier (docosenoylcarnitine(11)) | docosenoylcarnitine(11) [endoplasmic reticulum] + L-carnitine [cytosol] <-> docosenoylcarnitine(11) [cytosol] + L-carnitine [endoplasmic reticulum] | several | - | SLC22A5 | -
MAR02856: carnitine O-acetyltransferase ((11Z)-docosenoyl-CoA) | (11Z)-docosenoyl-CoA + L-carnitine <-> CoA + docosenoylcarnitine(11) | endoplasmic reticulum | 2.3.1.7 | CRAT | -
MAR02857: solute carrier (L-carnitine) | L-carnitine [cytosol] + octadecatrienoylcarnitine [endoplasmic reticulum] <-> L-carnitine [endoplasmic reticulum] + octadecatrienoylcarnitine [cytosol] | several | - | SLC22A5 | -
MAR02859: carnitine O-acetyltransferase (octadecatrienoylcarnitine) | CoA + octadecatrienoylcarnitine <-> L-carnitine + linolenoyl-CoA | endoplasmic reticulum | 2.3.1.7 | CRAT | -
MAR02861: solute carrier ((6Z,9Z,12Z,15Z)-octadecatetraenoylcarnitine) | (6Z,9Z,12Z,15Z)-octadecatetraenoylcarnitine [cytosol] + L-carnitine [endoplasmic reticulum] <-> (6Z,9Z,12Z,15Z)-octadecatetraenoylcarnitine [endoplasmic reticulum] + L-carnitine [cytosol] | several | - | SLC22A5 | -
MAR02862: carnitine O-acetyltransferase ((6Z,9Z,12Z,15Z)-octadecatetraenoyl-CoA) | (6Z,9Z,12Z,15Z)-octadecatetraenoyl-CoA + L-carnitine <-> (6Z,9Z,12Z,15Z)-octadecatetraenoylcarnitine + CoA | endoplasmic reticulum | 2.3.1.7 | CRAT | -
MAR02863: solute carrier ((8Z,11Z,14Z,17Z)-eicosatetraenoylcarnitine) | (8Z,11Z,14Z,17Z)-eicosatetraenoylcarnitine [cytosol] + L-carnitine [endoplasmic reticulum] <-> (8Z,11Z,14Z,17Z)-eicosatetraenoylcarnitine [endoplasmic reticulum] + L-carnitine [cytosol] | several | - | SLC22A5 | -
MAR02864: carnitine O-acetyltransferase ((8Z,11Z,14Z,17Z)-eicosatetraenoyl-CoA) | (8Z,11Z,14Z,17Z)-eicosatetraenoyl-CoA + L-carnitine <-> (8Z,11Z,14Z,17Z)-eicosatetraenoylcarnitine + CoA | endoplasmic reticulum | 2.3.1.7 | CRAT | -
MAR02865: solute carrier ((5Z,8Z,11Z,14Z,17Z)-eicosapentaenoylcarnitine) | (5Z,8Z,11Z,14Z,17Z)-eicosapentaenoylcarnitine [cytosol] + L-carnitine [endoplasmic reticulum] <-> (5Z,8Z,11Z,14Z,17Z)-eicosapentaenoylcarnitine [endoplasmic reticulum] + L-carnitine [cytosol] | several | - | SLC22A5 | -
MAR02866: carnitine O-acetyltransferase ((5Z,8Z,11Z,14Z,17Z)-eicosapentaenoyl-CoA) | (5Z,8Z,11Z,14Z,17Z)-eicosapentaenoyl-CoA + L-carnitine <-> (5Z,8Z,11Z,14Z,17Z)-eicosapentaenoylcarnitine + CoA | endoplasmic reticulum | 2.3.1.7 | CRAT | -
MAR02867: solute carrier ((7Z,10Z,13Z,16Z,19Z)-docosapentaenoylcarnitine) | (7Z,10Z,13Z,16Z,19Z)-docosapentaenoylcarnitine [cytosol] + L-carnitine [endoplasmic reticulum] <-> (7Z,10Z,13Z,16Z,19Z)-docosapentaenoylcarnitine [endoplasmic reticulum] + L-carnitine [cytosol] | several | - | SLC22A5 | -
MAR02868: carnitine O-acetyltransferase ((7Z,10Z,13Z,16Z,19Z)-docosapentaenoyl-CoA) | (7Z,10Z,13Z,16Z,19Z)-docosapentaenoyl-CoA + L-carnitine <-> (7Z,10Z,13Z,16Z,19Z)-docosapentaenoylcarnitine + CoA | endoplasmic reticulum | 2.3.1.7 | CRAT | -
MAR02869: solute carrier (docosahexaenoylcarnitine) | docosahexaenoylcarnitine [endoplasmic reticulum] + L-carnitine [cytosol] <-> docosahexaenoylcarnitine [cytosol] + L-carnitine [endoplasmic reticulum] | several | - | SLC22A5 | -
MAR02870: carnitine O-acetyltransferase ((4Z,7Z,10Z,13Z,16Z,19Z)-docosahexaenoyl-CoA) | (4Z,7Z,10Z,13Z,16Z,19Z)-docosahexaenoyl-CoA + L-carnitine <-> CoA + docosahexaenoylcarnitine | endoplasmic reticulum | 2.3.1.7 | CRAT | -
MAR02871: solute carrier ((11Z,14Z,17Z)-eicosatrienoylcarnitine) | (11Z,14Z,17Z)-eicosatrienoylcarnitine [cytosol] + L-carnitine [endoplasmic reticulum] <-> (11Z,14Z,17Z)-eicosatrienoylcarnitine [endoplasmic reticulum] + L-carnitine [cytosol] | several | - | SLC22A5 | -
MAR02872: carnitine O-acetyltransferase ((11Z,14Z,17Z)-eicosatrienoyl-CoA) | (11Z,14Z,17Z)-eicosatrienoyl-CoA + L-carnitine <-> (11Z,14Z,17Z)-eicosatrienoylcarnitine + CoA | endoplasmic reticulum | 2.3.1.7 | CRAT | -
MAR02873: solute carrier (13,16,19-docosatrienoylcarnitine) | 13,16,19-docosatrienoylcarnitine [cytosol] + L-carnitine [endoplasmic reticulum] <-> 13,16,19-docosatrienoylcarnitine [endoplasmic reticulum] + L-carnitine [cytosol] | several | - | SLC22A5 | -
MAR02874: carnitine O-acetyltransferase (13,16,19-docosatrienoyl-CoA) | 13,16,19-docosatrienoyl-CoA + L-carnitine <-> 13,16,19-docosatrienoylcarnitine + CoA | endoplasmic reticulum | 2.3.1.7 | CRAT | -
MAR02875: solute carrier (10,13,16,19-docosatetraenoylcarnitine) | 10,13,16,19-docosatetraenoylcarnitine [cytosol] + L-carnitine [endoplasmic reticulum] <-> 10,13,16,19-docosatetraenoylcarnitine [endoplasmic reticulum] + L-carnitine [cytosol] | several | - | SLC22A5 | -
MAR02876: carnitine O-acetyltransferase (10,13,16,19-docosatetraenoyl-CoA) | 10,13,16,19-docosatetraenoyl-CoA + L-carnitine <-> 10,13,16,19-docosatetraenoylcarnitine + CoA | endoplasmic reticulum | 2.3.1.7 | CRAT | -
MAR02878: solute carrier (12,15,18,21-tetracosatetraenoylcarnitine) | 12,15,18,21-tetracosatetraenoylcarnitine [cytosol] + L-carnitine [endoplasmic reticulum] <-> 12,15,18,21-tetracosatetraenoylcarnitine [endoplasmic reticulum] + L-carnitine [cytosol] | several | - | SLC22A5 | -
MAR02879: carnitine O-acetyltransferase (12,15,18,21-tetracosatetraenoyl-CoA) | 12,15,18,21-tetracosatetraenoyl-CoA + L-carnitine <-> 12,15,18,21-tetracosatetraenoylcarnitine + CoA | endoplasmic reticulum | 2.3.1.7 | CRAT | -
MAR02880: solute carrier (L-carnitine) | L-carnitine [cytosol] + linoleic-carnitine [endoplasmic reticulum] <-> L-carnitine [endoplasmic reticulum] + linoleic-carnitine [cytosol] | several | - | SLC22A5 | -
MAR02882: palmitoyl-CoA:L-carnitine O-palmitoyltransferase | CoA + linoleic-carnitine <-> L-carnitine + linoleoyl-CoA | endoplasmic reticulum | 2.3.1.7 | CRAT | -
MAR02884: solute carrier (gamma-linolenoylcarnitine) | gamma-linolenoylcarnitine [endoplasmic reticulum] + L-carnitine [cytosol] <-> gamma-linolenoylcarnitine [cytosol] + L-carnitine [endoplasmic reticulum] | several | - | SLC22A5 | -
MAR02886: carnitine O-acetyltransferase (gamma-linolenoylcarnitine) | CoA + gamma-linolenoylcarnitine <-> gamma-linolenoyl-CoA + L-carnitine | endoplasmic reticulum | 2.3.1.7 | CRAT | -
MAR02888: solute carrier (eicosatrienoylcarnitine) | eicosatrienoylcarnitine [endoplasmic reticulum] + L-carnitine [cytosol] <-> eicosatrienoylcarnitine [cytosol] + L-carnitine [endoplasmic reticulum] | several | - | SLC22A5 | -
MAR02890: carnitine O-acetyltransferase (eicosatrienoylcarnitine) | CoA + eicosatrienoylcarnitine <-> dihomo-gamma-linolenoyl-CoA + L-carnitine | endoplasmic reticulum | 2.3.1.7 | CRAT | -
MAR02892: solute carrier (arachidonyl-carnitine) | arachidonyl-carnitine [endoplasmic reticulum] + L-carnitine [cytosol] <-> arachidonyl-carnitine [cytosol] + L-carnitine [endoplasmic reticulum] | several | - | SLC22A5 | -
MAR02894: palmitoyl-CoA:L-carnitine O-palmitoyltransferase | arachidonyl-carnitine + CoA <-> arachidonoyl-CoA + L-carnitine | endoplasmic reticulum | 2.3.1.7 | CRAT | -
MAR02896: solute carrier (L-carnitine) | L-carnitine [cytosol] + docosatetraenoylcarnitine [endoplasmic reticulum] <-> L-carnitine [endoplasmic reticulum] + docosatetraenoylcarnitine [cytosol] | several | - | SLC22A5 | -
MAR02897: carnitine O-acetyltransferase ((7Z,10Z,13Z,16Z)-docosatetraenoyl-CoA) | (7Z,10Z,13Z,16Z)-docosatetraenoyl-CoA + L-carnitine <-> CoA + docosatetraenoylcarnitine | endoplasmic reticulum | 2.3.1.7 | CRAT | -
MAR02898: solute carrier ((4Z,7Z,10Z,13Z,16Z)-docosapentaenoylcarnitine) | (4Z,7Z,10Z,13Z,16Z)-docosapentaenoylcarnitine [cytosol] + L-carnitine [endoplasmic reticulum] <-> (4Z,7Z,10Z,13Z,16Z)-docosapentaenoylcarnitine [endoplasmic reticulum] + L-carnitine [cytosol] | several | - | SLC22A5 | -
MAR02899: carnitine O-acetyltransferase ((4Z,7Z,10Z,13Z,16Z)-docosapentaenoyl-CoA) | (4Z,7Z,10Z,13Z,16Z)-docosapentaenoyl-CoA + L-carnitine <-> (4Z,7Z,10Z,13Z,16Z)-docosapentaenoylcarnitine + CoA | endoplasmic reticulum | 2.3.1.7 | CRAT | -
MAR02900: solute carrier (eicosadienoylcarnitine) | eicosadienoylcarnitine [endoplasmic reticulum] + L-carnitine [cytosol] <-> eicosadienoylcarnitine [cytosol] + L-carnitine [endoplasmic reticulum] | several | - | SLC22A5 | -
MAR02901: carnitine O-acetyltransferase ((11Z,14Z)-eicosadienoyl-CoA) | (11Z,14Z)-eicosadienoyl-CoA + L-carnitine <-> CoA + eicosadienoylcarnitine | endoplasmic reticulum | 2.3.1.7 | CRAT | -
MAR02902: solute carrier ((13Z,16Z)-docosadienoylcarnitine) | (13Z,16Z)-docosadienoylcarnitine [cytosol] + L-carnitine [endoplasmic reticulum] <-> (13Z,16Z)-docosadienoylcarnitine [endoplasmic reticulum] + L-carnitine [cytosol] | several | - | SLC22A5 | -
MAR02903: carnitine O-acetyltransferase ((13Z,16Z)-docosadienoyl-CoA) | (13Z,16Z)-docosadienoyl-CoA + L-carnitine <-> (13Z,16Z)-docosadienoylcarnitine + CoA + H+ | endoplasmic reticulum | 2.3.1.7 | CRAT | -
MAR02904: solute carrier (10,13,16-docosatrienoylcarnitine) | 10,13,16-docosatrienoylcarnitine [cytosol] + L-carnitine [endoplasmic reticulum] <-> 10,13,16-docosatrienoylcarnitine [endoplasmic reticulum] + L-carnitine [cytosol] | several | - | SLC22A5 | -
MAR02905: carnitine O-acetyltransferase (10,13,16-docosatrienoyl-CoA) | 10,13,16-docosatrienoyl-CoA + L-carnitine <-> 10,13,16-docosatrienoylcarnitine + CoA | endoplasmic reticulum | 2.3.1.7 | CRAT | -
MAR02906: carnitine O-palmitoyltransferase (tricosanoylcarnitine) | CoA + tricosanoylcarnitine <-> L-carnitine + tricosanoyl-CoA | cytosol | 2.3.1.21 | CPT1A or CPT1C or CPT1B | -
MAR02907: solute carrier (L-carnitine) | L-carnitine [cytosol] + tricosanoylcarnitine [endoplasmic reticulum] <-> L-carnitine [endoplasmic reticulum] + tricosanoylcarnitine [cytosol] | several | - | SLC22A5 | -
MAR02908: carnitine O-acetyltransferase (tricosanoylcarnitine) | CoA + tricosanoylcarnitine <-> L-carnitine + tricosanoyl-CoA | endoplasmic reticulum | 2.3.1.7 | CRAT | -
MAR02910: solute carrier (L-carnitine) | L-carnitine [cytosol] + tetracosanoylcarnitine [endoplasmic reticulum] <-> L-carnitine [endoplasmic reticulum] + tetracosanoylcarnitine [cytosol] | several | - | SLC22A5 | -
MAR02911: carnitine O-acetyltransferase (tetracosanoylcarnitine) | CoA + tetracosanoylcarnitine <-> L-carnitine + tetracosanoyl-CoA | endoplasmic reticulum | 2.3.1.7 | CRAT | -
MAR02913: solute carrier ((15Z)-tetracosenoylcarnitine) | (15Z)-tetracosenoylcarnitine [cytosol] + L-carnitine [endoplasmic reticulum] <-> (15Z)-tetracosenoylcarnitine [endoplasmic reticulum] + L-carnitine [cytosol] | several | - | SLC22A5 | -
MAR02914: carnitine O-acetyltransferase ((15Z)-tetracosenoyl-CoA) | (15Z)-tetracosenoyl-CoA + L-carnitine <-> (15Z)-tetracosenoylcarnitine + CoA | endoplasmic reticulum | 2.3.1.7 | CRAT | -
MAR02909: carnitine O-palmitoyltransferase (tetracosanoylcarnitine) | CoA + tetracosanoylcarnitine <-> L-carnitine + tetracosanoyl-CoA | cytosol | 2.3.1.21 | CPT1A or CPT1C or CPT1B | -
MAR02912: carnitine O-palmitoyltransferase ((15Z)-tetracosenoyl-CoA) | (15Z)-tetracosenoyl-CoA + L-carnitine <-> (15Z)-tetracosenoylcarnitine + CoA | cytosol | 2.3.1.21 | CPT1A or CPT1C or CPT1B | -
MAR02915: carnitine O-palmitoyltransferase (hexacosanoylcarnitine) | CoA + hexacosanoylcarnitine <-> hexacosanoyl-CoA + L-carnitine | cytosol | 2.3.1.21 | CPT1A or CPT1C or CPT1B | -
MAR02916: solute carrier (hexacosanoylcarnitine) | hexacosanoylcarnitine [endoplasmic reticulum] + L-carnitine [cytosol] <-> hexacosanoylcarnitine [cytosol] + L-carnitine [endoplasmic reticulum] | several | - | SLC22A5 | -
MAR02917: carnitine O-acetyltransferase (hexacosanoylcarnitine) | CoA + hexacosanoylcarnitine <-> hexacosanoyl-CoA + L-carnitine | endoplasmic reticulum | 2.3.1.7 | CRAT | -
MAR02919: solute carrier (hexacosenoylcarnitine) | hexacosenoylcarnitine [endoplasmic reticulum] + L-carnitine [cytosol] <-> hexacosenoylcarnitine [cytosol] + L-carnitine [endoplasmic reticulum] | several | - | SLC22A5 | -
MAR02918: carnitine O-palmitoyltransferase (hexacosenoylcarnitine) | CoA + hexacosenoylcarnitine <-> hexacosenoyl-CoA + L-carnitine | cytosol | 2.3.1.21 | CPT1A or CPT1C or CPT1B | -
MAR02921: carnitine O-palmitoyltransferase ((9Z,12Z,15Z,18Z,21Z)-tetracosapentaenoyl-CoA) | (9Z,12Z,15Z,18Z,21Z)-tetracosapentaenoyl-CoA + L-carnitine <-> (9Z,12Z,15Z,18Z,21Z)-tetracosapentaenoylcarnitine + CoA | cytosol | 2.3.1.21 | CPT1A or CPT1C or CPT1B | -
MAR02922: solute carrier ((9Z,12Z,15Z,18Z,21Z)-tetracosapentaenoylcarnitine) | (9Z,12Z,15Z,18Z,21Z)-tetracosapentaenoylcarnitine [cytosol] + L-carnitine [endoplasmic reticulum] <-> (9Z,12Z,15Z,18Z,21Z)-tetracosapentaenoylcarnitine [endoplasmic reticulum] + L-carnitine [cytosol] | several | - | SLC22A5 | -
MAR02923: carnitine O-acetyltransferase ((9Z,12Z,15Z,18Z,21Z)-tetracosapentaenoyl-CoA) | (9Z,12Z,15Z,18Z,21Z)-tetracosapentaenoyl-CoA + L-carnitine <-> (9Z,12Z,15Z,18Z,21Z)-tetracosapentaenoylcarnitine + CoA | endoplasmic reticulum | 2.3.1.7 | CRAT | -
MAR02924: carnitine O-palmitoyltransferase ((9Z,12Z,15Z,18Z)-tetracosatetraenoyl-CoA) | (9Z,12Z,15Z,18Z)-tetracosatetraenoyl-CoA + L-carnitine <-> (9Z,12Z,15Z,18Z)-tetracosatetraenoylcarnitine + CoA | cytosol | 2.3.1.21 | CPT1A or CPT1B | -
MAR02925: solute carrier ((9Z,12Z,15Z,18Z)-tetracosatetraenoylcarnitine) | (9Z,12Z,15Z,18Z)-tetracosatetraenoylcarnitine [cytosol] + L-carnitine [endoplasmic reticulum] <-> (9Z,12Z,15Z,18Z)-tetracosatetraenoylcarnitine [endoplasmic reticulum] + L-carnitine [cytosol] | several | - | SLC22A5 | -
MAR02926: carnitine O-acetyltransferase ((9Z,12Z,15Z,18Z)-tetracosatetraenoyl-CoA) | (9Z,12Z,15Z,18Z)-tetracosatetraenoyl-CoA + L-carnitine <-> (9Z,12Z,15Z,18Z)-tetracosatetraenoylcarnitine + CoA | endoplasmic reticulum | 2.3.1.7 | CRAT | -
MAR02927: carnitine O-palmitoyltransferase ((6Z,9Z,12Z,15Z,18Z)-tetracosapentaenoyl-CoA) | (6Z,9Z,12Z,15Z,18Z)-tetracosapentaenoyl-CoA + L-carnitine <-> (6Z,9Z,12Z,15Z,18Z)-tetracosapentaenoylcarnitine + CoA | cytosol | 2.3.1.21 | CPT1A or CPT1C or CPT1B | -
MAR02928: solute carrier ((6Z,9Z,12Z,15Z,18Z)-tetracosapentaenoylcarnitine) | (6Z,9Z,12Z,15Z,18Z)-tetracosapentaenoylcarnitine [cytosol] + L-carnitine [endoplasmic reticulum] <-> (6Z,9Z,12Z,15Z,18Z)-tetracosapentaenoylcarnitine [endoplasmic reticulum] + L-carnitine [cytosol] | several | - | SLC22A5 | -
MAR02929: carnitine O-acetyltransferase ((6Z,9Z,12Z,15Z,18Z)-tetracosapentaenoyl-CoA) | (6Z,9Z,12Z,15Z,18Z)-tetracosapentaenoyl-CoA + L-carnitine <-> (6Z,9Z,12Z,15Z,18Z)-tetracosapentaenoylcarnitine + CoA | endoplasmic reticulum | 2.3.1.7 | CRAT | -
MAR02930: carnitine O-palmitoyltransferase | (6Z,9Z,12Z,15Z,18Z,21Z)-tetracosahexaenoyl-CoA + L-carnitine <-> (6Z,9Z,12Z,15Z,18Z,21Z)-tetracosahexaenoylcarnitine + CoA | cytosol | 2.3.1.21 | CPT1A or CPT1C or CPT1B | -
MAR02931: solute carrier ((6Z,9Z,12Z,15Z,18Z,21Z)-tetracosahexaenoylcarnitine) | (6Z,9Z,12Z,15Z,18Z,21Z)-tetracosahexaenoylcarnitine [cytosol] + L-carnitine [endoplasmic reticulum] <-> (6Z,9Z,12Z,15Z,18Z,21Z)-tetracosahexaenoylcarnitine [endoplasmic reticulum] + L-carnitine [cytosol] | several | - | SLC22A5 | -
MAR02932: carnitine O-acetyltransferase ((6Z,9Z,12Z,15Z,18Z,21Z)-tetracosahexaenoyl-CoA) | (6Z,9Z,12Z,15Z,18Z,21Z)-tetracosahexaenoyl-CoA + L-carnitine <-> (6Z,9Z,12Z,15Z,18Z,21Z)-tetracosahexaenoylcarnitine + CoA | endoplasmic reticulum | 2.3.1.7 | CRAT | -
MAR02920: carnitine O-acetyltransferase (hexacosenoylcarnitine) | CoA + hexacosenoylcarnitine <-> hexacosenoyl-CoA + L-carnitine | endoplasmic reticulum | 2.3.1.7 | CRAT | -